1263758.3 (emmamglass/Bacterial_Pathogens_GENRE_Database): Galactose metabolism
Organism: Mycoplasmoides pneumoniae 51494
7 reactions and 4 genes.
The model file names no subsystems; reactions are grouped by the subsystem or pathway that their identifiers have in BiGG, VMH, KEGG or MetaCyc, so a group may be only a fragment of its pathway.
The model names genes by KEGG entries, such as arh:AHiyo8_44430. These are probably homologs, not this organism's own genes.

1. Galactan Galactohydrolase (rxn07043_c), EC 3.2.1.145, 3.2.1.23
   H2O => beta D-Galactose  (cytosol)
   Genes: arh:AHiyo8_44430

2. CTP:D-Tagatose 6-phosphate 1-phosphotransferase (rxn32803_c), EC 2.7.1.11
   D-Tagatose 6-phosphate + CTP <=> D-Tagatose 1,6-biphosphate + H+ + CDP  (cytosol)
   Genes: mpn:MPN302

3. ITP:D-Tagatose 6-phosphate 1-phosphotransferase (rxn32571_c), EC 2.7.1.11
   ITP + D-Tagatose 6-phosphate <=> IDP + H+ + D-Tagatose 1,6-biphosphate  (cytosol)
   Genes: mpn:MPN302

4. UTP:D-Tagatose 6-phosphate 1-phosphotransferase (rxn32492_c), EC 2.7.1.11
   UTP + D-Tagatose 6-phosphate <=> UDP + H+ + D-Tagatose 1,6-biphosphate  (cytosol)
   Genes: mpn:MPN302

5. ATP:D-tagatose-6-phosphate 1-phosphotransferase (rxn33087_c), EC 2.7.1.11, 2.7.1.144, 2.7.1.56
   ATP + D-Tagatose 6-phosphate <=> ADP + H+ + D-Tagatose 1,6-biphosphate  (cytosol)
   Genes: mpn:MPN302

6. 4-epimerase (rxn38829_c), EC 5.1.3.2
   UDP-glucose <=> UDP-galactose  (cytosol)
   Genes: mpn:MPN257

7. UDP-D-galactopyranose furanomutase (rxn00358_c), EC 5.4.99.9
   UDP-galactose <=> UDP-D-galacto-1,4-furanose  (cytosol)
   Genes: mpn:MPN278

Genes: arh:AHiyo8_44430, mpn:MPN278, mpn:MPN302, mpn:MPN257